1624.699 (emmamglass/ProbioticsAndWomensHealth), a genome-scale metabolic model of Ligilactobacillus salivarius: subsystems with one or two reactions
The model file names no subsystems; reactions are grouped by the subsystem or pathway that their identifiers have in BiGG, VMH, KEGG or MetaCyc, so a group may be only a fragment of its pathway.
Identifiers like vpn:A21D_03954 are KEGG genes, often of other species, which seem to stand in for this genome's matching genes.

Ascorbate and aldarate metabolism
1. rxn07486, EC 2.7.1.69
   L-Ascorbate + Protein N-pros-phosphohistidine <-> L-Ascorbate 6-phosphate + Protein histidine  (cytosol)
   Genes: vpn:A21D_03954

Metabolism of xenobiotics by cytochrome P450
1. Trichloroethanol:NAD+ oxidoreductase, EC 1.1.1.1
   Chloral hydrate + NADH + H+ <-> Trichloroethanol + H2O + NAD  (cytosol)
   Genes: efl:EF62_0496 or lzh:D1B17_04335
2. 1,2-Dihydronaphthalene-1,2-diol dehydrogenase, EC 1.3.1.20
   1,2-Dihydronaphthalene-1,2-diol + NADP -> 1,2-Naphthalenediol + NADPH + H+  (cytosol)
   Genes: ppol:X809_04420

Chloroalkane and chloroalkene degradation
1. cis-3-Chloro-2-propene-1-ol:NAD+ oxidoreductase, EC 1.1.1.1
   cis-3-Chloro-2-propene-1-ol + NAD <-> cis-3-Chloroallyl aldehyde + NADH + H+  (cytosol)
   Genes: efl:EF62_0496 or lsl:LSL_1901 or lzh:D1B17_04335
2. Reduced Ferredoxin:Acetylene Oxidoreductase (Atp-Hydrolysing), EC 1.18.6.1
   Ethyne + H2O + ATP + H+ + Reducedferredoxin <-> Ethylene + ADP + Phosphate + Oxidizedferredoxin  (cytosol)
   Genes: avn:Avin_01380 or rbh:B4966_06745

Naphthalene degradation
1. Alcohol:Nad+ Oxidoreductase, EC 1.1.1.1
   (2-Naphthyl)methanol + NAD <-> 2-Naphthaldehyde + NADH + H+  (cytosol)
   Genes: efl:EF62_0496 or lsl:LSL_1901 or lzh:D1B17_04335
2. 1-Hydroxymethylnaphthalene:Nad+ Oxidoreductase, EC 1.1.1.1
   1-Naphthalenemethanol + NAD <-> 1-Naphthaldehyde + NADH + H+  (cytosol)
   Genes: efl:EF62_0496 or lsl:LSL_1901 or lzh:D1B17_04335

Retinol metabolism
1. Retinol Dehydrogenase, EC 1.1.1.1, 1.1.1.105
   Retinol + NAD <-> Retinal + NADH + H+  (cytosol)
   Genes: efl:EF62_0496 or lzh:D1B17_04335

Lipoic acid metabolism
1. ATP:lipoate adenylyltransferase, EC 2.7.7.63
   (R)-Lipoic acid + ATP -> PPi + Lipoyl-AMP  (cytosol)
   Genes: lsi:HN6_00134
2. rxn07585, EC 2.7.7.63
   Lipoyl-AMP + Apoprotein <-> Protein N6-(lipoyl)lysine + AMP + 2 H+  (cytosol)
   Genes: lsi:HN6_00134

Biosynthesis of unsaturated fatty acids
1. rxn07573, EC 1.1.1.-
   3-Oxostearoyl-CoA + NADPH + H+ <-> 3-Hydroxystearoyl-CoA + NADP  (cytosol)
   Genes: lsl:LSL_1468 or ppla:BBI15_04045 or lsj:LSJ_1125c or lsl:LSL_0454 or tap:GZ22_16885

Fluorobenzoate degradation
1. 5-fluoromuconolactone lactonohydrolase, EC 3.1.1.45
   5-Fluoromuconolactone + H2O <-> F- + 2 H+ + Maleylacetate  (cytosol)
   Genes: gsn:YC6258_03276
2. 4-fluoromuconolactone lactonohydrolase, EC 3.1.1.45
   4-Fluoromuconolactone + H2O <-> 2 H+ + F- + Maleylacetate  (cytosol)
   Genes: gsn:YC6258_03276

Toluene degradation
1. Dienelactone Hydrolase, EC 3.1.1.45
   2-Chloro-5-methyl-cis-dienelactone + H2O <-> 2-Chloro-5-methylmaleylacetate + H+  (cytosol)
   Genes: gsn:YC6258_03276
2. Dienelactone Hydrolase, EC 3.1.1.45
   3-Chloro-2-methylmaleylacetate + H+ -> 3-Chloro-2-methyldienelactone + H2O  (cytosol)
   Genes: gsn:YC6258_03276

Butirosin and neomycin biosynthesis
1. FMN reductase, EC 1.5.1.-, 1.5.1.29, 1.5.1.38
   FMN + NADPH + H+ <-> FMNH2 + NADP  (cytosol)
   Genes: lsi:HN6_01159 or amih:CO731_05331 or lsl:LSL_1504 or lsj:LSJ_1763c or ag:BAE07058
2. FMNH2:NAD+ oxidoreductase, EC 1.5.1.-, 1.5.1.29, 1.5.1.39
   NAD + FMNH2 <-> NADH + FMN + H+  (cytosol)
   Genes: ljf:FI9785_1677 or ag:BAE07058

lactose degradation II
1. 3-Ketolactose Hydrolase, EC 3.2.1.23
   3-Ketolactose + H2O <-> beta-D-Glucose + 3-Keto-beta-D-galactose  (cytosol)
   Genes: lsl:LSL_0376 or lrs:PX52LOC_03356

Synthesis and degradation of ketone bodies
1. Hydroxymethylglutaryl Coa Synthase, Mitochondrial, EC 2.3.3.10, 4.1.3.5
   Acetyl-CoA + Acetoacetyl-CoA + H2O -> CoA + H+ + HMG-CoA  (cytosol)
   Genes: lsi:HN6_00481
2. Acetoacetate Carboxy-Lyase (Acetone-Forming), EC 4.1.1.4
   Acetoacetate + H+ -> Acetone + CO2  (cytosol)
   Genes: lsj:LSJ_0164

pyruvate fermentation to acetate and lactate I
1. Pyruvate Dehydrogenase, EC 1.2.1.-, 1.2.1.M10, 1.2.4.1
   NAD + CoA + Pyruvate <-> NADH + CO2 + Acetyl-CoA  (cytosol)
   Genes: lsl:LSL_0156 or lsl:LSL_0154 or lsi:HN6_00132 or lsl:LSL_0153

superpathway of cytosolic glycolysis (plants), pyruvate dehydrogenase and TCA cycle
1. 2-Oxoglutarate dehydrogenase complex, EC 1.2.1.M9, 1.2.4.2, 1.8.1.4
   NAD + CoA + 2-Oxoglutarate <-> NADH + CO2 + Succinyl-CoA  (cytosol)
   Genes: lsl:LSL_0156

Aminoacyl-tRNA biosynthesis
1. Glu-Trna(Gln):L-Glutamine Amido-Ligase(Adp-Forming), EC 6.3.5.7
   Glu-tRNA(Gln) + H2O + ATP + L-Glutamine <-> Gln-tRNA(Gln) + ADP + Phosphate + L-Glutamate + H+  (cytosol)
   Genes: lsl:LSL_1345 or tba:TERMP_00398 or lsj:LSJ_1372c or lsl:LSL_1346
2. Asp-tRNA(Asn):L-glutamine amido-ligase (ADP-forming), EC 6.3.5.6
   Asn-tRNA(Asn) + ADP + Phosphate + L-Glutamate + 2 H+ <-> Asp-tRNA(Asn) + H2O + ATP + L-Glutamine  (cytosol)
   Genes: lsl:LSL_1345 or lsj:LSJ_1372c or lsl:LSL_1346

Lysine degradation
1. glutarate-semialdehyde:NAD+ oxidoreductase, EC 1.2.1.20
   5-Oxopentanoate + H2O + NAD <-> Glutarate + NADH + 2 H+  (cytosol)
   Genes: lsl:LSL_1298
2. D-Lysine:2-oxocarboxylate aminotransferase, EC 2.6.1.21
   D-Lysine + 2-Oxo acid <-> 2-Oxo-6-aminocaproate + D-Amino acid  (cytosol)
   Genes: lsl:LSL_1670

Phosphonate and phosphinate metabolism
1. acetyl-CoA:demethylphosphinothricin N-acetyltransferase, EC 2.3.1.-, 2.3.1.183
   Demethylphosphinothricin + Acetyl-CoA <-> N-Adpt + CoA + H+  (cytosol)
   Genes: sxi:SXIM_43020

enterobacterial common antigen biosynthesis
1. Udp-N-Acetyl-D-Glucosamine:Undecaprenyl-Phosphate N-Acetyl-D-Glucosamine Phosphotransferase, EC 2.7.8.33
   UDP-N-acetylglucosamine + Undecaprenylphosphate <-> Undecaprenyl diphospho N-acetyl-glucosamine + UMP  (cytosol)
   Genes: lsl:LSL_1208

Butanoate metabolism
1. (S)-2-Hydroxy-2-Methyl-3-Oxobutanoate Carboxy-Lyase, EC 4.1.1.5
   (2S)-2-hydroxy-2-methyl-3-oxobutanoate + H+ -> (-)-acetoin + CO2  (cytosol)
   Genes: lsj:LSJ_0218
2. butanal dehydrogenase, EC 1.2.1.10, 1.2.1.57, 1.2.1.87
   Butanal + NAD + CoA <-> Butyryl-CoA + NADH + H+  (cytosol)
   Genes: lsl:LSL_1901

trehalose degradation I (low osmolarity)
1. R06113, EC 3.2.1.122, 3.2.1.93
   H2O + Trehalose 6-phosphate <-> beta-D-Glucose + beta-D-Glucose 6-phosphate  (cytosol)
   Genes: lsl:LSL_1514 or elp:P12B_c3817

beta-Alanine metabolism
1. 3-Hydroxypropionyl-CoA hydro-lyase, EC 4.2.1.116, 4.2.1.17
   3-Hydroxypropanoyl-CoA <-> Acrylyl-CoA + H2O  (cytosol)
   Genes: dex:HWD60_13890

unsaturated, even numbered fatty acid beta-oxidation
1. Atech2, EC 4.2.1.119, 4.2.1.17, 4.2.1.55
   3-Hydroxybutanoyl-CoA <-> H2O + Crotonyl-CoA  (cytosol)
   Genes: dex:HWD60_13890

Biosynthesis of ansamycins
1. 1-deoxy-1-imino-D-erythrose 4-phosphate synthase, EC 2.2.1.1
   Aminofructose 6-phosphate + ribose-5-phosphate <-> Iminoerythrose 4-phosphate + Sedoheptulose7-phosphate  (cytosol)
   Genes: apv:Apar_0129 or lsj:LSJ_2201c

glycerol degradation V
1. Phosphoenolpyruvate:glycerone phosphotransferase, EC 2.7.1.121
   Glycerone + Phosphoenolpyruvate -> Pyruvate + Glycerone-phosphate  (cytosol)
   Genes: amyc:CU254_31160 or lsl:LSL_1631 or lsl:LSL_1633 or lsl:LSL_1632 or ara:Arad_7536

N-Glycan biosynthesis
1. Dolichyl-phosphate beta-glucosyltransferase, EC 2.4.1.117
   Dolichyl phosphate + UDP-glucose + H+ <-> Dolichyl beta-D-glucosyl phosphate + UDP  (cytosol)
   Genes: pace:A6070_06490 or asoc:CB4_04185
2. GDPmannose:dolichyl-phosphate O-beta-D-mannosyltransferase, EC 2.4.1.83
   H+ + GDP-mannose + Dolichyl phosphate <-> Dolichyl phosphate D-mannose + GDP  (cytosol)
   Genes: asul:DFR86_08070

molybdenum cofactor biosynthesis
1. Adenylyl-Molybdopterin:Molybdate Molybdate Transferase (Amp-Forming), EC 2.10.1.1
   Molybdate + 5'-O-{[({[(5aR,8R,9aR)-2-amino-4-oxo-6-sulfanyl-7-sulfido-3,5,5a,8,9a,10-hexahydro-4H-pyrano[3,2-g]pteridin-8-yl]methoxy}phosphinato)oxy]phosphinato}adenosine + H+ <-> Mo-molybdopterin + H2O + AMP  (cytosol)
   Genes: aai:AARI_04680 or iva:Isova_2221

acetyl-CoA fermentation to butanoate II
1. (S)-3-Hydroxybutanoyl-CoA:NADP+ oxidoreductase, EC 1.1.1.157, 1.1.1.36
   3-Hydroxybutanoyl-CoA + NADP <-> NADPH + H+ + Acetoacetyl-CoA  (cytosol)
   Genes: lsl:LSL_0136

D-Arginine and D-ornithine metabolism
1. D-Arginine:2-oxoglutarate aminotransferase, EC 2.6.1.21
   D-Arginine + 2-Oxo acid <-> 2-Oxo-5-guanidinopentanoate + D-Amino acid  (cytosol)
   Genes: lsl:LSL_1670
2. D-Ornithine:2-oxoglutarate aminotransferase, EC 2.6.1.21
   D-Ornithine + 2-Oxo acid <-> 2-Oxo-5-aminovalerate + D-Amino acid  (cytosol)
   Genes: lsl:LSL_1670

Taurine and hypotaurine metabolism
1. Acetate Kinase (Ec:2.7.2.1), EC 2.7.2.15
   Acetate + ATP <-> ADP + Acetylphosphate  (cytosol)
   Genes: achr:C2U31_11105 or lsl:LSL_1114 or lsi:HN6_01104
2. Acetyl-Coa:Phosphate Acetyltransferase, EC 2.3.1.8
   Phosphate + Acetyl-CoA <-> CoA + Acetylphosphate  (cytosol)
   Genes: lsl:LSL_1151

superpathway of seleno-compound metabolism
1. O3-Acetyl-L-serine acetate-lyase (adding hydrogen sulfide), EC 2.5.1.47
   O-Acetyl-L-serine + Selenide <-> Selenocysteine + Acetate  (cytosol)
   Genes: lsl:LSL_0026 or lsj:LSJ_1753

Styrene degradation
1. rxn03704, EC 1.13.11.2
   3-Vinylcatechol + O2 -> 2-Hydroxy-6-oxoocta-2,4,7-trienoate + H+  (cytosol)
   Genes: svc:STVA_42970
2. Acrylamidase, EC 3.5.1.4
   Acrylamide + H2O -> Acrylate + NH3  (cytosol)
   Genes: lagg:B0E33_10030

Glycosphingolipid biosynthesis - ganglio series
1. N-Acetyl-D-galactosaminyl-(N-acetylneuraminyl)-D-galactosyl-D- glucosylceramide N-acetylhexosaminohydrolase, EC 3.2.1.52
   GM2 + H2O <-> N-Acetyl-beta-D-galactosamine + GM3  (cytosol)
   Genes: fbe:FF125_09250

Tryptophan metabolism
1. Indole Acetamide Hydrolase, EC 3.5.1.4
   Indole-3-acetamide + H2O -> Indoleacetate + NH3  (cytosol)
   Genes: lagg:B0E33_10030

Histidine metabolism
1. Phosphoribosyl-Atp Pyrophosphatase, EC 3.6.1.31
   Phosphoribosyl-ATP + H2O -> Phosphoribosyl-AMP + PPi + 2 H+  (cytosol)
   Genes: vff:VITFI_CDS0187
2. 1-(5-phospho-D-ribosyl)-AMP 1,6-hydrolase, EC 3.5.4.19
   H2O + Phosphoribosyl-AMP <-> phosphoribosylformiminoaicar-phosphate  (cytosol)
   Genes: vff:VITFI_CDS0187

Steroid hormone biosynthesis
1. Estrone 3-sulfate sulfohydrolase, EC 3.1.6.1, 3.1.6.2
   Estrone 3-sulfate + H2O -> Estrone + Sulfate + H+  (cytosol)
   Genes: vir:X953_15095

Limonene and pinene degradation
1. 4-isopropenyl-7-methyloxepan-2-one lactonohydrolase, EC 3.1.1.83
   (4S,7R)-4-Isopropenyl-7-methyl-2-oxo-oxepanone + H2O -> (3S)-6-Hydroxy-3-isopropenyl-heptanoate + H+  (cytosol)
   Genes: lmoi:VV02_16325

Caprolactam degradation
1. epsilon-Caprolactone lactonohydrolase, EC 3.1.1.-, 3.1.1.17
   2-Oxepanone + H2O -> 6-Hydroxyhexanoate + H+  (cytosol)
   Genes: lmoi:VV02_16325

Lipopolysaccharide biosynthesis
1. Udp-2,3-Bis(3-Hydroxytetradecanoyl)Glucosamine:2,3-Bis-(3-Hydroxytetradecanoyl)-Alpha-D-Glucosaminyl-1-Phosphate 2,3-Bis(3-Hydroxytetradecanoyl)-Glucosaminyltransferase, EC 2.4.1.182
   UDP-2,3-bis(3-hydroxytetradecanoyl)glucosamine + Lipid X <-> Lipid A disaccharide + UDP  (cytosol)
   Genes: bacc:BRDCF_p905

nitrate reduction V (assimilatory)
1. Nitrite reductase (NAD(P)H), EC 1.7.1.4
   3 NADH-P-OR-NOP + 4 H+ + Nitrite <-> 3 NAD(P)+ + 2 H2O + NH3  (cytosol)

L-lysine biosynthesis I
1. L-Aspartate-4-Semialdehyde Hydro-Lyase (Adding Pyruvate And Cyclizing), EC 4.2.1.52
   Pyruvate + L-Aspartate4-semialdehyde -> Dihydrodipicolinate + 2 H2O + H+  (cytosol)

nitrogen fixation I (ferredoxin)
1. NITROGENASE-RXN, EC 1.18.6.1
   8 Reduced-ferredoxins + 16 H2O + 16 ATP + N2 <-> 8 Oxidized-ferredoxins + 16 ADP + 16 Phosphate + 2 NH3 + 6 H+ + H2  (cytosol)

poly(ribitol phosphate) wall teichoic acid biosynthesis I (B. subtilis)
1. Udp-N-Acetyl-D-Mannosamine:N-Acetyl-Beta-D-Glucosaminyldiphosphoundecaprenol Beta-1,4-N-Acetylmannosaminyltransferase, EC 2.4.1.187
   Undecaprenyl diphospho N-acetyl-glucosamine + UDP-N-acetyl-D-mannosamine <-> N-Acetyl-beta-D-mannosaminyl-1,4-N-acetyl-D- glucosaminyldiphosphoundecaprenol + UDP  (cytosol)

nitrate reduction I (denitrification)
1. Trans-Rxn0-239.Cp
   Nitrite [extracellular] + Nitrate [extracellular] <-> Nitrate [cytosol] + Nitrite [cytosol]

iron reduction and absorption
1. RXN-9458.ce
   2 Fe2+ [extracellular] <-> 2 Fe2+ [cytosol]

L-methionine biosynthesis IV (archaea)
1. rxn41427_c, EC 2.8.1.m
   3 H+ + H2S + L-Aspartate4-semialdehyde + 2 Reduced-ferredoxins <-> H2O + Homocysteine + 2 Oxidized-ferredoxins  (cytosol)

pyoverdine I biosynthesis
1. RXN-11126
   2 N5-formyl-N5-hydroxy-L-ornithine + L-2,4-Diaminobutyrate + L-Glutamate + L-Lysine + L-Arginine + 2 L-Serine + L-Tyrosine + 2 L-Threonine <-> ferribactin + 12 H2O  (cytosol)
2. rxn42091_c
   11 ATP + L-Glutamate + L-Lysine + L-Arginine + 2 L-Serine + L-Tyrosine + 2 L-Threonine + L-2,4-Diaminobutyrate + 2 N5-formyl-N5-hydroxy-L-ornithine <-> H2O + 11 PPi + 11 AMP + 22 H+ + ferribactin  (cytosol)

nitrite-dependent anaerobic methane oxidation
1. R09996
   2 NO <-> O2 + N2  (cytosol)

4-aminophenol degradation
1. benzene-1,4-diol synthase, EC 3.5.4.-
   p-Aminophenol + H2O + H+ <-> NH3 + Quinol  (cytosol)

rubber biosynthesis
1. Farnesyl Diphosphate:Isopentenyl Diphosphate Farnesyl Cistransferase, EC 2.5.1.-
   Isopentenyldiphosphate + Farnesyldiphosphate -> trans,trans,cis-Geranylgeranyl diphosphate + PPi + H+  (cytosol)

capsaicin biosynthesis
1. RXN-8926
   Isobutyryl-CoA + 3 H2O + H+ + 2 Malonyl-acyl-carrierprotein- <-> (E)-8-methyl-6-nonenoate + 4 O2 + CoA + 2 ACP  (cytosol)
2. rxn41088_c
   9 NADPH + 8 H+ + Isobutyryl-CoA + 2 Malonyl-acyl-carrierprotein- <-> 5 H2O + 9 NADP + CoA + 2 ACP + (E)-8-methyl-6-nonenoate  (cytosol)

Bisphenol degradation
1. aryl-ester hydrolase, EC 3.1.1.-, 3.1.1.2
   H2O + 4-Hydroxyphenylacetate <-> Acetate + Quinol  (cytosol)

Monoterpenoid biosynthesis
1. Geranyl-Diphosphate Diphosphate-Lyase [Cyclizing, (-)-Endo-Fenchol-Forming], EC 4.2.3.10
   H2O + Geranyldiphosphate <-> Fenchyl alcohol + PPi + H+  (cytosol)

hydrogen production I
1. bifurcating [FeFe] hydrogenase, EC 1.12.1.4
   NAD + 2 H2 + 2 Oxidized-ferredoxins <-> NADH + 3 H+ + 2 Reduced-ferredoxins  (cytosol)

1,3-propanediol biosynthesis (engineered)
1. D-glucose transport in via proton symport
   D-Glucose [extracellular] + H+ [extracellular] <-> D-Glucose [cytosol] + H+ [cytosol]